Tryptophan metabolism in Streptococcus pneumoniae 23F
Subsystem of AGORA2 Streptococcus pneumoniae 23F, a genome-scale metabolic model of Streptococcus pneumoniae 23F, version 2.01. It holds 8 reactions and 11 genes.

reaction | equation | compartment | EC | gene rule | PMID
anthranilate synthase | chorismate + L-glutamine → anthranilate + L-glutamate + proton + Pyruvate | cytosol | 4.1.3.27 | 216600.3.1530_2.peg or 216600.3.1531_1.peg | -
anthranilate phosphoribosyltransferase | anthranilate + 5-Phospho-alpha-D-ribose 1-diphosphate → Diphosphate + N-(5-Phospho-D-ribosyl)anthranilate | cytosol | 2.4.2.18 | 216600.3.1529_5.peg | -
phosphoribosylanthranilate isomerase | N-(5-Phospho-D-ribosyl)anthranilate ⇌ 1-(2-Carboxyphenylamino)-1-deoxy-D-ribulose 5-phosphate | cytosol | 5.3.1.24 | 216600.3.1527_6.peg | -
indole-3-glycerol-phosphate synthase | 1-(2-Carboxyphenylamino)-1-deoxy-D-ribulose 5-phosphate + proton → C-(3-Indolyl)-glycerol 3-phosphate + Carbon dioxide + Water | cytosol | 4.1.1.48 | 216600.3.1528_9.peg | -
tryptophan synthase (indoleglycerol phosphate) | C-(3-Indolyl)-glycerol 3-phosphate + L-serine → Glyceraldehyde 3-phosphate + Water + L-tryptophan | cytosol | 4.2.1.20 | 216600.3.1525_10.peg or 216600.3.1526_11.peg | -
(1S,2R)-1-C-(indol-3-yl)glycerol 3-phosphate | C-(3-Indolyl)-glycerol 3-phosphate ⇌ Glyceraldehyde 3-phosphate + Indole | cytosol | 4.2.1.20 | Streptococcus_pneumoniae_23F__.RAST.CDS.746 and Streptococcus_pneumoniae_23F__.RAST.CDS.747 | -
tryptophan synthase (indole) | Indole + L-serine → Water + L-tryptophan | cytosol | 4.2.1.122, 4.2.1.20 | Streptococcus_pneumoniae_23F__.RAST.CDS.746 and Streptococcus_pneumoniae_23F__.RAST.CDS.747 | -
anthranilate synthase 2 | chorismate + Ammonium → anthranilate + Water + proton + Pyruvate | cytosol | 4.1.3.27 | Streptococcus_pneumoniae_23F__.RAST.CDS.741 and Streptococcus_pneumoniae_23F__.RAST.CDS.742 | -

Genes: 216600.3.1529_5.peg, 216600.3.1530_2.peg, 216600.3.1531_1.peg, Streptococcus_pneumoniae_23F__.RAST.CDS.741, Streptococcus_pneumoniae_23F__.RAST.CDS.742, 216600.3.1528_9.peg, 216600.3.1527_6.peg, 216600.3.1525_10.peg, 216600.3.1526_11.peg, Streptococcus_pneumoniae_23F__.RAST.CDS.746, Streptococcus_pneumoniae_23F__.RAST.CDS.747